Beta oxidation of di-unsaturated fatty acids (n-6) (mitochondrial) in Homo sapiens
Subsystem of ecModel (SysBioChalmers/EnzymeConstrained_humanModels), a genome-scale metabolic model of Homo sapiens. It holds 41 reactions and 15 genes.

reaction | equation | compartment | EC | gene rule | PMID
(arm) | FAD + linoleoyl-CoA -> pmet_HMR_3275 | mitochondria | - | ACADVL or ACADM or ACAD9 | -
(No1) | 6.825e-06 prot_P49748 [extracellular] + pmet_HMR_3275 [mitochondria] -> FADH2 [mitochondria] + trans,cis,cis-2,9,12-octadecatrienoyl-CoA [mitochondria] | several | - | ACADVL | -
(No1) | H2O [mitochondria] + trans,cis,cis-2,9,12-octadecatrienoyl-CoA [mitochondria] + 4.9017e-08 prot_P30084 [extracellular] + 4.9017e-08 prot_P40939 [extracellular] + 4.9017e-08 prot_Q08426 [extracellular] -> (3S)-3-hydroxylinoleoyl-CoA [mitochondria] | several | - | HADHA and EHHADH and ECHS1 | -
(No1) | (3S)-3-hydroxylinoleoyl-CoA [mitochondria] + NAD+ [mitochondria] + 1.5288e-07 prot_P40939 [extracellular] + 1.5288e-07 prot_Q16836 [extracellular] + 1.5288e-07 prot_Q99714 [extracellular] -> 3-oxolinoleoyl-CoA [mitochondria] + H+ [mitochondria] + NADH [mitochondria] | several | - | HSD17B10 and HADHA and HADH | -
(No1) | 3-oxolinoleoyl-CoA [mitochondria] + CoA [mitochondria] + 1.8769e-05 prot_P40939 [extracellular] + 1.8769e-05 prot_P42765 [extracellular] + 1.8769e-05 prot_P55084 [extracellular] -> acetyl-CoA [mitochondria] + cis,cis-palmito-7,10-dienoyl-CoA [mitochondria] | several | - | HADHA and HADHB and ACAA2 | -
(arm) | cis,cis-palmito-7,10-dienoyl-CoA + FAD -> pmet_HMR_3280 | mitochondria | - | ACADVL or ACADM or ACAD9 | -
(No1) | 6.825e-06 prot_P49748 [extracellular] + pmet_HMR_3280 [mitochondria] -> FADH2 [mitochondria] + trans,cis,cis-2,7,10-hexadecatrienoyl-CoA [mitochondria] | several | - | ACADVL | -
(No1) | H2O [mitochondria] + trans,cis,cis-2,7,10-hexadecatrienoyl-CoA [mitochondria] + 4.9017e-08 prot_P30084 [extracellular] + 4.9017e-08 prot_P40939 [extracellular] + 4.9017e-08 prot_Q08426 [extracellular] -> (3S)-3-hydroxy-cis,cis-palmito-7,10-dienoyl-CoA [mitochondria] | several | - | HADHA and EHHADH and ECHS1 | -
(No1) | (3S)-3-hydroxy-cis,cis-palmito-7,10-dienoyl-CoA [mitochondria] + NAD+ [mitochondria] + 1.5288e-07 prot_P40939 [extracellular] + 1.5288e-07 prot_Q16836 [extracellular] + 1.5288e-07 prot_Q99714 [extracellular] -> 3-oxo-cis,cis-7,10-hexadecadienoyl-CoA [mitochondria] + H+ [mitochondria] + NADH [mitochondria] | several | - | HSD17B10 and HADHA and HADH | -
(No1) | 3-oxo-cis,cis-7,10-hexadecadienoyl-CoA [mitochondria] + CoA [mitochondria] + 1.8769e-05 prot_P40939 [extracellular] + 1.8769e-05 prot_P42765 [extracellular] + 1.8769e-05 prot_P55084 [extracellular] -> acetyl-CoA [mitochondria] + cis,cis-myristo-5,8-dienoyl-CoA [mitochondria] | several | - | HADHA and HADHB and ACAA2 | -
(arm) | cis,cis-myristo-5,8-dienoyl-CoA + FAD -> pmet_HMR_3284 | mitochondria | - | ACADVL or ACADM or ACAD9 | -
(No1) | 6.825e-06 prot_P49748 [extracellular] + pmet_HMR_3284 [mitochondria] -> FADH2 [mitochondria] + trans-2-cis,cis-5,8-tetradecatrienoyl-CoA [mitochondria] | several | - | ACADVL | -
(No1) | H2O [mitochondria] + trans-2-cis,cis-5,8-tetradecatrienoyl-CoA [mitochondria] + 4.9017e-08 prot_P30084 [extracellular] + 4.9017e-08 prot_P40939 [extracellular] + 4.9017e-08 prot_Q08426 [extracellular] -> 3(S)-hydroxy-(5Z,8Z)-tetradecadienoyl-CoA [mitochondria] | several | - | HADHA and EHHADH and ECHS1 | -
(No1) | 3(S)-hydroxy-(5Z,8Z)-tetradecadienoyl-CoA [mitochondria] + NAD+ [mitochondria] + 1.5288e-07 prot_P40939 [extracellular] + 1.5288e-07 prot_Q16836 [extracellular] + 1.5288e-07 prot_Q99714 [extracellular] -> 3-oxo-cis,cis-5,8-tetradecadienoyl-CoA [mitochondria] + H+ [mitochondria] + NADH [mitochondria] | several | - | HSD17B10 and HADHA and HADH | -
(No1) | 3-oxo-cis,cis-5,8-tetradecadienoyl-CoA [mitochondria] + CoA [mitochondria] + 1.8769e-05 prot_P40939 [extracellular] + 1.8769e-05 prot_P42765 [extracellular] + 1.8769e-05 prot_P55084 [extracellular] -> acetyl-CoA [mitochondria] + cis,cis-3,6-dodecadienoyl-CoA [mitochondria] | several | - | HADHA and HADHB and ACAA2 | -
(arm) | cis,cis-3,6-dodecadienoyl-CoA + FAD -> pmet_HMR_3288 | mitochondria | - | ECH1 or ECI1 or ECI2 | -
(No1) | 5.6805e-08 prot_Q13011 [extracellular] + pmet_HMR_3288 [mitochondria] -> FADH2 [mitochondria] + trans,cis-lauro-2,6-dienoyl-CoA [mitochondria] | several | - | ECH1 | -
(No1) | H2O [mitochondria] + trans,cis-lauro-2,6-dienoyl-CoA [mitochondria] + 4.9017e-08 prot_P30084 [extracellular] + 4.9017e-08 prot_P40939 [extracellular] + 4.9017e-08 prot_Q08426 [extracellular] -> (3S)-3-hydroxydodec-cis-6-enoyl-CoA [mitochondria] | several | - | HADHA and EHHADH and ECHS1 | -
(No1) | (3S)-3-hydroxydodec-cis-6-enoyl-CoA [mitochondria] + NAD+ [mitochondria] + 1.5288e-07 prot_P40939 [extracellular] + 1.5288e-07 prot_Q16836 [extracellular] + 1.5288e-07 prot_Q99714 [extracellular] -> 3-oxolaur-6-cis-enoyl-CoA [mitochondria] + H+ [mitochondria] + NADH [mitochondria] | several | - | HSD17B10 and HADHA and HADH | -
(No1) | 3-oxolaur-6-cis-enoyl-CoA [mitochondria] + CoA [mitochondria] + 1.8769e-05 prot_P40939 [extracellular] + 1.8769e-05 prot_P42765 [extracellular] + 1.8769e-05 prot_P55084 [extracellular] -> 4-cis-decenoyl-CoA [mitochondria] + acetyl-CoA [mitochondria] | several | - | HADHA and HADHB and ACAA2 | -
(arm) | 4-cis-decenoyl-CoA + FAD -> pmet_HMR_3294 | mitochondria | - | ACADVL or ACADM or ACAD9 | -
(No1) | 6.825e-06 prot_P49748 [extracellular] + pmet_HMR_3294 [mitochondria] -> 2-trans-4-cis-decadienoyl-CoA [mitochondria] + FADH2 [mitochondria] | several | - | ACADVL | -
(arm) | 2-trans-4-cis-decadienoyl-CoA + NAD+ -> pmet_HMR_3296 | mitochondria | - | DECR1 or DECR2 | -
(No1) | 6.4094e-05 prot_Q16698 [extracellular] + pmet_HMR_3296 [mitochondria] -> H+ [mitochondria] + NADH [mitochondria] + trans-3-decenoyl-CoA [mitochondria] | several | - | DECR1 | -
(reversible) (arm) | trans-3-decenoyl-CoA -> pmet_HMR_3298_REV | mitochondria | - | ECI1 or ECI2 | -
(reversible) (No1) | 1.0175e-05 prot_P42126 [extracellular] + pmet_HMR_3298_REV [mitochondria] -> (2E)-decenoyl-CoA [mitochondria] | several | - | ECI1 | -
(arm) | (2E)-decenoyl-CoA -> pmet_HMR_3298 | mitochondria | - | ECI1 or ECI2 | -
(No1) | 1.0175e-05 prot_P42126 [extracellular] + pmet_HMR_3298 [mitochondria] -> trans-3-decenoyl-CoA [mitochondria] | several | - | ECI1 | -
(No2) | 1.0175e-05 prot_O75521 [extracellular] + pmet_HMR_3298 [mitochondria] -> trans-3-decenoyl-CoA [mitochondria] | several | - | ECI2 | -
(reversible) (No2) | 1.0175e-05 prot_O75521 [extracellular] + pmet_HMR_3298_REV [mitochondria] -> (2E)-decenoyl-CoA [mitochondria] | several | - | ECI2 | -
(No2) | 6.4094e-05 prot_Q9NUI1 [extracellular] + pmet_HMR_3296 [mitochondria] -> H+ [mitochondria] + NADH [mitochondria] + trans-3-decenoyl-CoA [mitochondria] | several | - | DECR2 | -
(No2) | 1.4468e-05 prot_P11310 [extracellular] + pmet_HMR_3294 [mitochondria] -> 2-trans-4-cis-decadienoyl-CoA [mitochondria] + FADH2 [mitochondria] | several | - | ACADM | -
(No3) | 2.8637e-08 prot_Q9H845 [extracellular] + pmet_HMR_3294 [mitochondria] -> 2-trans-4-cis-decadienoyl-CoA [mitochondria] + FADH2 [mitochondria] | several | - | ACAD9 | -
(No2) | 1.0175e-05 prot_P42126 [extracellular] + pmet_HMR_3288 [mitochondria] -> FADH2 [mitochondria] + trans,cis-lauro-2,6-dienoyl-CoA [mitochondria] | several | - | ECI1 | -
(No3) | 1.0175e-05 prot_O75521 [extracellular] + pmet_HMR_3288 [mitochondria] -> FADH2 [mitochondria] + trans,cis-lauro-2,6-dienoyl-CoA [mitochondria] | several | - | ECI2 | -
(No2) | 1.4468e-05 prot_P11310 [extracellular] + pmet_HMR_3284 [mitochondria] -> FADH2 [mitochondria] + trans-2-cis,cis-5,8-tetradecatrienoyl-CoA [mitochondria] | several | - | ACADM | -
(No3) | 2.8637e-08 prot_Q9H845 [extracellular] + pmet_HMR_3284 [mitochondria] -> FADH2 [mitochondria] + trans-2-cis,cis-5,8-tetradecatrienoyl-CoA [mitochondria] | several | - | ACAD9 | -
(No2) | 1.4468e-05 prot_P11310 [extracellular] + pmet_HMR_3280 [mitochondria] -> FADH2 [mitochondria] + trans,cis,cis-2,7,10-hexadecatrienoyl-CoA [mitochondria] | several | - | ACADM | -
(No3) | 2.8637e-08 prot_Q9H845 [extracellular] + pmet_HMR_3280 [mitochondria] -> FADH2 [mitochondria] + trans,cis,cis-2,7,10-hexadecatrienoyl-CoA [mitochondria] | several | - | ACAD9 | -
(No2) | 1.4468e-05 prot_P11310 [extracellular] + pmet_HMR_3275 [mitochondria] -> FADH2 [mitochondria] + trans,cis,cis-2,9,12-octadecatrienoyl-CoA [mitochondria] | several | - | ACADM | -
(No3) | 2.8637e-08 prot_Q9H845 [extracellular] + pmet_HMR_3275 [mitochondria] -> FADH2 [mitochondria] + trans,cis,cis-2,9,12-octadecatrienoyl-CoA [mitochondria] | several | - | ACAD9 | -